Pathway: Pinene, camphor and geraniol degradation - Escherichia coli BL21-Gold(DE3)pLysS AG
KEGG pathway ebd00907
Organism: Escherichia coli BL21-Gold(DE3)pLysS AG (Prokaryotes > Bacteria > Enterobacteria > Escherichia)
Genes are placed on KEGG's reference pathway by orthology. The organism may not use every step.
Class: Metabolism > Metabolism of terpenoids and polyketides

## Reactions
- Geraniol => Geranial. Geraniol + NADP+ <=> Geranial + NADPH + H+ (R03581, EC 1.1.1.183). Catalysed by alcohol/geraniol dehydrogenase (NADP+): ECBD_3767.
- 7-Methyl-3-oxo-6-octenoyl-CoA => 5-Methylhex-4-enoyl-CoA. 7-Methyl-3-oxo-6-octenoyl-CoA + CoA <=> 5-Methylhex-4-enoyl-CoA + Acetyl-CoA (R08091, EC 2.3.1.16). Catalysed by acetyl-CoA acyltransferase: ECBD_1318, ECBD_4180.
- (2E)-5-Methylhexa-2,4-dienoyl-CoA => 3-Hydroxy-5-methylhex-4-enoyl-CoA. (2E)-5-Methylhexa-2,4-dienoyl-CoA + H2O <=> 3-Hydroxy-5-methylhex-4-enoyl-CoA (R08093, EC 4.2.1.17). Catalysed by 3-hydroxyacyl-CoA dehydrogenase / enoyl-CoA hydratase / 3-hydroxybutyryl-CoA epimerase: ECBD_1319; 3-hydroxyacyl-CoA dehydrogenase / enoyl-CoA hydratase / 3-hydroxybutyryl-CoA epimerase / enoyl-CoA isomerase: ECBD_4179.
- 3-Hydroxy-5-methylhex-4-enoyl-CoA => 5-Methyl-3-oxo-4-hexenoyl-CoA. 3-Hydroxy-5-methylhex-4-enoyl-CoA + NAD+ <=> 5-Methyl-3-oxo-4-hexenoyl-CoA + NADH + H+ (R08094, EC 1.1.1.35). Catalysed by 3-hydroxyacyl-CoA dehydrogenase / enoyl-CoA hydratase / 3-hydroxybutyryl-CoA epimerase: ECBD_1319; 3-hydroxyacyl-CoA dehydrogenase / enoyl-CoA hydratase / 3-hydroxybutyryl-CoA epimerase / enoyl-CoA isomerase: ECBD_4179.
- 5-Methyl-3-oxo-4-hexenoyl-CoA => 3-Methylcrotonyl-CoA. 5-Methyl-3-oxo-4-hexenoyl-CoA + CoA <=> 3-Methylcrotonyl-CoA + Acetyl-CoA (R08095, EC 2.3.1.16). Catalysed by acetyl-CoA acyltransferase: ECBD_1318, ECBD_4180.
- cis-2-Methyl-5-isopropylhexa-2,5-dienoyl-CoA => 3-Hydroxy-2,6-dimethyl-5-methylene-heptanoyl-CoA. cis-2-Methyl-5-isopropylhexa-2,5-dienoyl-CoA + H2O <=> 3-Hydroxy-2,6-dimethyl-5-methylene-heptanoyl-CoA (R06411, EC 4.2.1.17). Catalysed by 3-hydroxyacyl-CoA dehydrogenase / enoyl-CoA hydratase / 3-hydroxybutyryl-CoA epimerase: ECBD_1319; 3-hydroxyacyl-CoA dehydrogenase / enoyl-CoA hydratase / 3-hydroxybutyryl-CoA epimerase / enoyl-CoA isomerase: ECBD_4179.
- trans-2-Methyl-5-isopropylhexa-2,5-dienoyl-CoA => 3-Hydroxy-2,6-dimethyl-5-methylene-heptanoyl-CoA. trans-2-Methyl-5-isopropylhexa-2,5-dienoyl-CoA + H2O <=> 3-Hydroxy-2,6-dimethyl-5-methylene-heptanoyl-CoA (R06412, EC 4.2.1.17). Catalysed by 3-hydroxyacyl-CoA dehydrogenase / enoyl-CoA hydratase / 3-hydroxybutyryl-CoA epimerase: ECBD_1319; 3-hydroxyacyl-CoA dehydrogenase / enoyl-CoA hydratase / 3-hydroxybutyryl-CoA epimerase / enoyl-CoA isomerase: ECBD_4179.
- Nerol => cis-Citral. Nerol + NADP+ <=> cis-Citral + NADPH + H+ (R08083, EC 1.1.1.183). Catalysed by alcohol/geraniol dehydrogenase (NADP+): ECBD_3767.
